One subsystem of Gut microbiome atlas model msp_0651, a genome-scale metabolic model of Prevotella sp. Marseille-P4119 (metagenomic species pangenome msp_0651): 3 reactions.
The model file names no subsystems; reactions are grouped by the subsystem or pathway that their identifiers have in BiGG, VMH, KEGG or MetaCyc, so a group may be only a fragment of its pathway.

reaction | equation | compartment | EC | gene rule | PMID
4-hydroxybenzaldehyde:NAD+ oxidoreductase | H2O + NAD + p-Hydroxybenzaldehyde => NADH + 2 H+ + 4-Hydroxybenzoate | cytosol | 1.2.1.28, 1.2.1.64, 1.2.1.67 | - | -
Benzaldehyde:NAD+ oxidoreductase | H2O + NAD + Benzaldehyde => NADH + 2 H+ + Benzoate | cytosol | 1.2.1.28 | - | -
3-hydroxybenzaldehyde:NAD+ oxidoreductase | H2O + NAD + 3-Hydroxybenzaldehyde => NADH + 2 H+ + 3-Hydroxybenzoate | cytosol | 1.2.1.28, 1.2.1.64 | - | -

Subsystem: Toluene degradation